l_rhamnosus_GG (BioSystemsUM/lab_models): Fatty acid biosynthesis
Organism: an organism or community that the file does not name
6 reactions and 1 gene.
The model file names no subsystems; reactions are grouped by the subsystem or pathway that their identifiers have in BiGG, VMH, KEGG or MetaCyc, so a group may be only a fragment of its pathway.

1. Hexadecenoyl-[acyl-carrier protein] + H2O => Acyl-carrier protein + (9Z)-Hexadecenoic acid (R08162)
   Hexadecenoyl-[acyl-carrier protein] + H2O → Acyl carrier Protein + Hexadecenoic acid  (cytoplasm)
   Genes: LG02257

2. Tetradecanoyl-[acp] + H2O => Acyl-carrier protein + Tetradecanoic acid (R08159)
   H2O + Tetradecanoyl acyl carrier protein → Acyl carrier Protein + Tetradecanoic acid  (cytoplasm)
   Genes: LG02257

3. Oleoyl-[acyl-carrier protein] + H2O => Acyl-carrier protein + (9Z)-Octadecenoic acid (R02814)
   Oleoyl-[acyl-carrier protein] + H2O → Acyl carrier Protein + Octadecenoate (n-C18:1)  (cytoplasm)
   Genes: LG02257

4. Dodecanoyl-[acyl-carrier protein] + H2O => Acyl-carrier protein + Dodecanoic acid (R04014)
   Dodecanoyl acyl carrier protein + H2O → Acyl carrier Protein + Dodecanoic acid  (cytoplasm)
   Genes: LG02257

5. Hexadecanoyl-[acp] + H2O => Acyl-carrier protein + Hexadecanoic acid (R01706)
   H2O + Hexadecanoyl acyl carrier protein → Acyl carrier Protein + Hexadecanoate (n-C16:0)  (cytoplasm)
   Genes: LG02257

6. Octadecanoyl-[acyl-carrier protein] + H2O => Acyl-carrier protein + Octadecanoic acid (R08163)
   H2O + Cis Octadec 2 enoyl acyl carrier protein → Acyl carrier Protein + Octadecanoate (n-C18:0)  (cytoplasm)
   Genes: LG02257